AGORA2 Streptococcus agalactiae CCUG 25532: Vitamin B2 metabolism
Organism: Streptococcus agalactiae CCUG 25532
13 reactions and 15 genes.

1. 3,4-Dihydroxy-2-butanone-4-phosphate synthase (DB4PS), EC 4.1.99.12
   D-ribulose 5-phosphate(2-) → 3,4-dihydroxy-2-butanone 4-phosphate + Formate + H+  (cytosol)
   Genes: 1154809.3.1971_6.peg

2. riboflavin synthase (RBFSa), EC 2.5.1.9
   4-(1-D-Ribitylamino)-5-aminouracil + 3,4-dihydroxy-2-butanone 4-phosphate → 6,7-Dimethyl-8-(1-D-ribityl)lumazine + 2 H2O + phosphate  (cytosol)
   Genes: 1154809.3.1970_8.peg

3. riboflavin synthase (RBFSb), EC 2.5.1.9
   2 6,7-Dimethyl-8-(1-D-ribityl)lumazine → 4-(1-D-Ribitylamino)-5-aminouracil + Riboflavin  (cytosol)
   Genes: 1154809.3.1972_10.peg

4. Riboflavin Kinase (RBFK), EC 2.7.1.26
   ATP + Riboflavin → ADP + FMN + H+  (cytosol)
   Genes: 1154809.3.1740_17_19.peg

5. FMN Adenylyltransferase (FMNAT), EC 2.7.7.2
   ATP + FMN + H+ → FAD + Diphosphate  (cytosol)
   Genes: 1154809.3.1740_17_19.peg

6. FMN reductase (FMNRx), EC 1.5.1.29
   FMN + H+ + NADH → Reduced FMN + NAD+  (cytosol)
   Genes: QOR44_RS05405 or WP_000673648.1

7. diaminohydroxyphosphoribosylaminopryrimidine deaminase (25drapp) (DHPPDA2), EC 3.5.4.26
   2,5-Diamino-6-(ribosylamino)-4-(3H)-pyrimidinone 5-phosphate + H2O + H+ → 5-Amino-6-(5-phosphoribosylamino)uracil + Ammonium  (cytosol)
   Genes: 1154809.3.1973_2_5.peg

8. 5-amino-6-(5-phosphoribosylamino)uracil reductase (APRAUR), EC 1.1.1.193
   5-Amino-6-(5-phosphoribosylamino)uracil + H+ + NADPH → 5-Amino-6-(5-phosphoribitylamino)uracil + NADP+  (cytosol)
   Genes: 1154809.3.1973_2_5.peg

9. pyrimidine phosphatase (PMDPHT), EC 3.1.3.-
   5-Amino-6-(5-phosphoribitylamino)uracil + H2O → 4-(1-D-Ribitylamino)-5-aminouracil + phosphate  (cytosol)

10. GTP cyclohydrolase II (GTPCII), EC 3.5.4.25
   GTP + 3 H2O → 2,5-Diamino-6-hydroxy-4-(5-phosphoribosylamino)-pyrimidine + Formate + 2 H+ + Diphosphate  (cytosol)
   Genes: 1154809.3.1971_6.peg

11. diaminohydroxyphosphoribosylaminopyrimidine deaminase (DHPPDA), EC 3.5.4.26
   2,5-Diamino-6-hydroxy-4-(5-phosphoribosylamino)-pyrimidine + H2O + H+ → 5-Amino-6-(5-phosphoribosylamino)uracil + Ammonium  (cytosol)
   Genes: SAG0053_RS111450 and SAG0053_RS111450

12. GTP diphosphokinase (GTPDPK), EC 2.7.6.5
   ATP + GTP → AMP + Guanosine 3-diphosphate 5-triphosphate + H+  (cytosol)
   Genes: SAG0053_RS114100 or (WP_000449640.1 or SAG0053_RS113205 or WP_000061344.1 or QOR44_RS09180 or SAG0053_RS114900)

13. 5-Nucleotidase (dTMP) (NTD5_a), EC 3.1.3.35, 3.1.3.5, 3.1.3.89
   H2O + NMN → phosphate + N-Ribosylnicotinamide  (cytosol)
   Genes: SAG0053_RS114920

Genes: 1154809.3.1973_2_5.peg, 1154809.3.1971_6.peg, SAG0053_RS111450, 1154809.3.1740_17_19.peg, QOR44_RS05405, WP_000673648.1, SAG0053_RS114100, WP_000449640.1, SAG0053_RS113205, WP_000061344.1, QOR44_RS09180, SAG0053_RS114900, SAG0053_RS114920, 1154809.3.1970_8.peg, 1154809.3.1972_10.peg